One subsystem of Gut microbiome atlas model msp_0022, a genome-scale metabolic model of Bacteroides finegoldii (metagenomic species pangenome msp_0022): 8 reactions.
The model file names no subsystems; reactions are grouped by the subsystem or pathway that their identifiers have in BiGG, VMH, KEGG or MetaCyc, so a group may be only a fragment of its pathway.

- ATP + D-Glucose → ADP + D-glucose-6-phosphate in the cytosol. ATP:D-glucose 6-phosphotransferase (EC 2.7.1.1, 2.7.1.2), no gene assigned.
- D-glucose-6-phosphate ⇌ Inositol 3-phosphate in the cytosol. 1D-myo-inositol-3-phosphate lyase (isomerizing) (EC 5.5.1.4), no gene assigned.
- H2O + Inositol 3-phosphate → Phosphate + H+ + L-Inositol in the cytosol. 1D-myo-Inositol 3-phosphate phosphahydrolase (EC 3.1.3.25), no gene assigned.
- NADH + H+ + 2-Inosose → NAD + L-Inositol in the cytosol. myo-Inositol:NAD+ 2-oxidoreductase (EC 1.1.1.18), no gene assigned.
- Glucose-1-phosphate + TTP ⇌ PPi + dTDPglucose in the cytosol. dTTP:alpha-D-glucose-1-phosphate thymidylyltransferase (EC 2.7.7.24, 2.7.7.33), no gene assigned.
- dTDPglucose → H2O + dTDP-4-oxo-6-deoxy-D-glucose in the cytosol. dTDPglucose 4,6-hydro-lyase (EC 4.2.1.46), no gene assigned.
- dTDP-4-oxo-6-deoxy-D-glucose ⇌ dTDP-4-oxo-L-rhamnose in the cytosol. dTDP-4-dehydro-6-deoxy-D-glucose 3,5-epimerase (EC 5.1.3.13), no gene assigned.
- NADPH + H+ + dTDP-4-oxo-L-rhamnose → NADP + dTDP-rhamnose in the cytosol. dTDP-6-deoxy-L-mannose:NADP+ 4-oxidoreductase (EC 1.1.1.133), no gene assigned.

Subsystem: Streptomycin biosynthesis